Glycine and Serine Metabolism in Komagataella pastoris
Subsystem of Pichia pastoris genome-scale metabolic model (pkocabas80/iPichia2), a genome-scale metabolic model of Komagataella pastoris. It holds 16 reactions and 13 genes.

reaction | equation | compartment | EC | gene rule | PMID
primary-amine oxidase | H2O + oxygen + cadaverine → ammonium + Hydrogen peroxide + 5-aminopentanal | cytosol | 1.4.3.21 | PAS_chr1-4_0441 | -
glycine hydroxymethyltransferase, reversible, mitochondrial | tetrahydrofolate + l-serine ⇌ H2O + glycine + 5,10-methylenetetrahydrofolate | mitochondria | 2.1.2.1 | PAS_chr4_0587 or PAS_chr4_0415 | -
glycine-cleavage complex (lipoamide), mitochondrial | h+ + glycine + lipoamide ⇌ CO2 + s-aminomethyldihydrolipoamide | mitochondria | 1.4.4.2 | PAS_FragB_0053 and PAS_FragB_0009 and PAS_chr2-2_0492 | -
glycine-cleavage system (lipoamide) irreversible, mitochondrial | tetrahydrofolate + s-aminomethyldihydrolipoamide → 5,10-methylenetetrahydrofolate + ammonium + dihydrolipoamide | mitochondria | 2.1.2.10 | PAS_FragB_0053 or PAS_chr2-2_0048 or PAS_chr2-2_0492 or PAS_FragB_0009 | -
glycine-cleavage complex (lipoamide), mitochondrial | nad+ + dihydrolipoamide ⇌ h+ + NADH + lipoamide | mitochondria | 1.8.1.4 | PAS_FragB_0053 or PAS_chr2-2_0048 or PAS_chr2-2_0492 or PAS_FragB_0009 | -
glycine cleavage system, mitochondrial | nad+ + glycine + tetrahydrofolate → CO2 + NADH + 5,10-methylenetetrahydrofolate + ammonium | mitochondria | 2.1.2.10 | PAS_FragB_0053 or PAS_chr2-2_0048 or PAS_chr2-2_0492 or PAS_FragB_0009 | -
glycine-cleavage complex (lipoylprotein), mitochondrial | h+ + glycine + lipoylprotein ⇌ CO2 + s-aminomethyldihydrolipoylprotein | mitochondria | 1.4.4.2 | PAS_FragB_0053 or PAS_chr2-2_0048 or PAS_chr2-2_0492 or PAS_FragB_0009 | -
glycine-cleavage complex (lipoylprotein) irreversible, mitochondrial | tetrahydrofolate + s-aminomethyldihydrolipoylprotein → 5,10-methylenetetrahydrofolate + ammonium + dihydrolipoylprotein | mitochondria | 2.1.2.10 | PAS_FragB_0053 or PAS_chr2-2_0048 or PAS_chr2-2_0492 or PAS_FragB_0009 | -
glycine-cleavage complex (lipoylprotein), mitochondrial | nad+ + dihydrolipoylprotein ⇌ h+ + NADH + lipoylprotein | mitochondria | 1.8.1.4 | PAS_FragB_0053 or PAS_chr2-2_0048 or PAS_chr2-2_0492 or PAS_FragB_0009 | -
homoserine dehydrogenase (NADH), irreversible | h+ + NADH + l-aspartate 4-semialdehyde → nad+ + l-homoserine | cytosol | 1.1.1.3 | PAS_chr1-4_0049 | -
homoserine kinase | ATP + l-homoserine → h+ + ADP + o-phospho-l-homoserine | cytosol | 2.7.1.39 | PAS_chr3_0899 | -
homoserine dehydrogenase (NADP), irreversible | h+ + NADPH + l-aspartate 4-semialdehyde → NADP+ + l-homoserine | cytosol | 1.1.1.3 | PAS_chr1-4_0049 | -
phosphoglycerate dehydrogenase | nad+ + 3-phospho-d-glycerate → h+ + NADH + 3-phosphohydroxypyruvate | cytosol | 1.1.1.95 | PAS_chr2-1_0657 | -
phosphoserine transaminase | l-glutamate + 3-phosphohydroxypyruvate → 2-oxoglutarate + o-phospho-l-serine | cytosol | 2.6.1.52 | PAS_chr3_0566 | -
phosphoserine phosphatase (L-serine) | H2O + o-phospho-l-serine → phosphate + l-serine | cytosol | 3.1.3.3 | PAS_chr4_0285 | -
cystathionine beta-synthase | l-homocysteine + l-serine → H2O + l-cystathionine | cytosol | 4.2.1.22 | PAS_chr2-2_0137 | -